One subsystem of Roseibacterium-elongatum (paromita98/RECONSTRUCTION-OF-GENOME-SCALE-METABOLIC-MODEL), a genome-scale metabolic model of Roseicyclus elongatus: 4 reactions and 2 genes.

reaction | equation | compartment | EC | gene rule | PMID
Glyoxylate:NADP+ oxidoreductase (CoA-oxalylating) | Glyoxalate + NADP + CoA ⇌ NADPH + Oxalyl-CoA | cytosol | 1.2.1.17 | - | -
Succinyl-CoA:oxalate CoA-transferase | H+ + Oxalate + Succinyl-CoA ⇌ Succinate + Oxalyl-CoA | cytosol | 2.8.3.2 | NZ_CP004372_1_2137017_2135878 or NZ_CP004372_1_842829_841726 | -
oxalyl-CoA carboxy-lyase (formyl-CoA-forming) | H+ + Oxalyl-CoA → CO2 + Formyl-CoA | cytosol | 4.1.1.8 | - | -
Formyl-CoA hydrolase | H2O + Formyl-CoA → 2 H+ + CoA + Formate | cytosol | 3.1.2.10 | - | -

Genes: NZ_CP004372_1_2137017_2135878, NZ_CP004372_1_842829_841726

Subsystem: oxalate degradation III